Alanine and Aspartate Metabolism in Azotobacter vinelandii CA6
Subsystem of Azotobacter vinelandii CA6 (jmcamza/biotech-strains-gems), a genome-scale metabolic model of Azotobacter vinelandii CA6. It holds 8 reactions and 11 genes.
The model file names no subsystems; reactions are grouped by the subsystem or pathway that their identifiers have in BiGG, VMH, KEGG or MetaCyc, so a group may be only a fragment of its pathway.

reaction | equation | compartment | EC | gene rule | PMID
ALAR: Alanine racemase | L-Alanine <=> D-Alanine | cytosol | 5.1.1.1 | alr | -
DAAD: D-Amino acid dehydrogenase | D-Alanine + FAD + H2O => FADH2 + Ammonium + Pyruvate | cytosol | 1.4.99.1 | dadA | -
ALATA_L: L-alanine transaminase | 2-Oxoglutarate + L-Alanine <=> L-Glutamate + Pyruvate | cytosol | 2.6.1.2 | ACZ5DL_RS16465 or WP_012700929.1 or ACZ5DL_RS03590 | -
ASPTA: Aspartate transaminase | 2-Oxoglutarate + L-Aspartate <=> L-Glutamate + Oxaloacetate | cytosol | 2.6.1.1 | ACZ5DL_RS16465 or ACZ5DL_RS13580 or ACZ5DL_RS04760 or ACZ5DL_RS03590 | -
ASADi: Aspartate semialdehyde dehydrogenase  irreversible | 4-Phospho-L-aspartate + H+ + NADPH => L-Aspartate 4-semialdehyde + NADP+ + Phosphate | cytosol | 1.2.1.11 | asd | -
ASNN: L-asparaginase | L-Asparagine + H2O => L-Aspartate + Ammonium | cytosol | 3.5.1.38 | ACZ5DL_RS23025 | -
ASNS1: Asparagine synthase (glutamine-hydrolysing) | L-Aspartate + ATP + L-Glutamine + H2O => AMP + L-Asparagine + L-Glutamate + H+ + Diphosphate | cytosol | 6.3.5.4 | ACZ5DL_RS07275 | -
ASPO1: L-aspartate oxidase | L-Aspartate + H2O + O2 => Hydrogen peroxide + Ammonium + Oxaloacetate | cytosol | 1.4.3.2 | nadB | -